A KEGG organism pathway
Organism: Bacillus thuringiensis serovar chinensis CT-43 (Prokaryotes > Bacteria > Bacilli > Bacillus)
Derived from the reference map by orthology, which does not show that the pathway is active here.

Reactions:
* L-Methionine => S-Adenosyl-L-methionine. Orthophosphate + Diphosphate + S-Adenosyl-L-methionine <=> ATP + L-Methionine + H2O (R00177, EC 2.5.1.6). Catalysed by S-adenosylmethionine synthetase: metK (CT43_CH4787), CT43_P127036.
* 3-Dehydroshikimate => 3,5-Dehydroshikimate. 3-Dehydroshikimate + NADP+ <=> 3,5-Dehydroshikimate + NADPH + H+ (R12885, EC 1.1.1.25). Catalysed by shikimate dehydrogenase: aroE (CT43_CH4351), CT43_P127034.

The pathway described above: Biosynthesis of various plant secondary metabolites - Bacillus thuringiensis serovar chinensis CT-43
KEGG pathway btc00999
Class: Metabolism > Biosynthesis of other secondary metabolites
